Exchange and demand reactions in Lachnoclostridium sp. UBA6475
Subsystem of 1946696.0 (lanl/friendlyNets), a genome-scale metabolic model of Lachnoclostridium sp. UBA6475. It holds 128 reactions.

Boundary reactions, extracellular space, both ways: H+; Fumarate; Galactose; Succinate; L-methionine R-oxide; Pb; Xylose; ARSENOBETAINE; L-alanylglycine; ala-L-Thr-L; PPi; ala-L-glu-L; Salicin; L-Proline; Na+; Cd2+; LACT; Cbl; GLUM; D-Fructose; Glycerol-3-phosphate; L-Glutamate; Cu2+; L-Leucine; D-Mannitol; chromate; Cys-Gly; NH3; L-Arginine; Ornithine; Ni2+; hexanesulfonate; Maltose; K+; Nicotinamide ribonucleotide; Glycerol; Gly-Met; Phosphate; L-Methionine; Citrate; Zn2+; ala-L-asp-L; Deoxycytidine; Sucrose; Melibiose; ethanesulfonate; Dulcose; Taurine; 2-keto-3-deoxygluconate; Gly-Phe; Spermidine; D-Methionine; L-Aspartate; N-Acetyl-D-glucosamine; Gly-Cys; Ursin; Putrescine; XAN; Gly-Gln; Allantoin; Riboflavin; L-Arabinose; Amylotriose; Sorbitol; Vitamin B12r; Heme; Cytosine; Glycine; Molybdate; D-Mannose; Thiamin; Fe2+; Thyminose; L-Lactate; Isethionate; butanesulfonate; Gly-Tyr; Co2+; BET; Mn2+; L-Methionine S-oxide; Hg2+; Ala-Leu; L-Cysteate; gly-asp-L; D-Glucose; MOPS; TRHL; D-Ribose; Sulfoacetate; gly-pro-L; Mg; Sulfate; Maltohexaose; Gly-Leu; L-Isoleucine; BIOT; L-Ascorbate; Vitamin B12; gly-glu-L; methanesulfonate; Ala-Gln; Uracil; met-L-ala-L; L-Valine; gly-asn-L; Ala-His; CELB; Calomide; Ala-Ala; N-Acetylmuramate; psicoselysine; fructoselysine; H2O; fe3; O2; CO2.
Boundary reactions, cytosol, leaves the system: Biomass; glycogen(n-1); S-Adenosyl-4-methylthio-2-oxobutanoate.
Boundary reactions, extracellular space, enters the system: Folate; Adenosine; GSH; Ca2+; Dephospho-CoA; Cl-; 1,2-Diacyl-sn-glycerol dioctadecanoyl.
Boundary reactions, extracellular space, leaves the system: 7-8-Diaminononanoate.